Citrate cycle (TCA cycle) in an organism or community that the file does not name
Subsystem of Clostridium_sp__L2-50_fna_assembly_RAST_fbamodel_SEED_model (hzauzqy/Exogenous-Nutrients), a genome-scale metabolic model of an organism or community that the file does not name. It holds 6 reactions and 7 genes.
The model file names no subsystems; reactions are grouped by the subsystem or pathway that their identifiers have in BiGG, VMH, KEGG or MetaCyc, so a group may be only a fragment of its pathway.

1. S malate hydro lyase fumarate forming (rxn00799_c0), EC 4.2.1.2
   L-Malate <=> H2O + Fumarate  (cytosol_0)
   Genes: COBRAProtein59 [Clostridium_sp._L2-50.fna_assembly.RAST.CDS.1087] or COBRAProtein60 [Clostridium_sp._L2-50.fna_assembly.RAST.CDS.1088]

2. Isocitrate:NADP+ oxidoreductase (decarboxylating) (rxn01387_c0), EC 1.1.1.42
   NADP + Isocitrate <=> H+ + NADPH + Oxalosuccinate  (cytosol_0)
   Genes: COBRAProtein3 [Clostridium_sp._L2-50.fna_assembly.RAST.CDS.1466]

3. oxalosuccinate carboxy lyase 2 oxoglutarate forming (rxn00199_c0), EC 1.1.1.42, 4.1.1.-
   H+ + Oxalosuccinate => CO2 + 2-Oxoglutarate  (cytosol_0)
   Genes: COBRAProtein3 [Clostridium_sp._L2-50.fna_assembly.RAST.CDS.1466]

4. isocitrate hydro lyase cis aconitate forming (rxn01388_c0), EC 4.2.1.3
   Isocitrate <=> H2O + cis-Aconitate  (cytosol_0)
   Genes: COBRAProtein89 [Clostridium_sp._L2-50.fna_assembly.RAST.CDS.310]

5. citrate hydro lyase cis aconitate forming (rxn00974_c0), EC 4.2.1.3, 4.2.1.4
   Citrate <=> H2O + cis-Aconitate  (cytosol_0)
   Genes: COBRAProtein89 [Clostridium_sp._L2-50.fna_assembly.RAST.CDS.310]

6. acetyl CoA oxaloacetate C acetyltransferase thioester hydrolysing (rxn00256_c0), EC 2.3.3.1, 2.3.3.16, 2.3.3.3
   Acetyl-CoA + H2O + Oxaloacetate => H+ + CoA + Citrate  (cytosol_0)
   Genes: COBRAProtein94 [Clostridium_sp._L2-50.fna_assembly.RAST.CDS.398] or COBRAProtein93 [Clostridium_sp._L2-50.fna_assembly.RAST.CDS.1622] or COBRAProtein92 [Clostridium_sp._L2-50.fna_assembly.RAST.CDS.1223]

Genes: COBRAProtein3, COBRAProtein59, COBRAProtein60, COBRAProtein89, COBRAProtein94, COBRAProtein93, COBRAProtein92